A KEGG organism pathway
Organism: Sphingobium sp. JS3065 (Prokaryotes > Bacteria > Alphaproteobacteria > Sphingobium)
Derived from the reference map by orthology, which does not show that the pathway is active here.
Only part of this genome's gene assignments is listed here.

Reactions:
* (2E)-5-Methylhexa-2,4-dienoyl-CoA => 3-Hydroxy-5-methylhex-4-enoyl-CoA. (2E)-5-Methylhexa-2,4-dienoyl-CoA + H2O <=> 3-Hydroxy-5-methylhex-4-enoyl-CoA (R08093, EC 4.2.1.17). Catalysed by enoyl-CoA hydratase: NUH86_07395.
* cis-2-Methyl-5-isopropylhexa-2,5-dienoyl-CoA => 3-Hydroxy-2,6-dimethyl-5-methylene-heptanoyl-CoA. cis-2-Methyl-5-isopropylhexa-2,5-dienoyl-CoA + H2O <=> 3-Hydroxy-2,6-dimethyl-5-methylene-heptanoyl-CoA (R06411, EC 4.2.1.17). Catalysed by enoyl-CoA hydratase: NUH86_07395.
* trans-2-Methyl-5-isopropylhexa-2,5-dienoyl-CoA => 3-Hydroxy-2,6-dimethyl-5-methylene-heptanoyl-CoA. trans-2-Methyl-5-isopropylhexa-2,5-dienoyl-CoA + H2O <=> 3-Hydroxy-2,6-dimethyl-5-methylene-heptanoyl-CoA (R06412, EC 4.2.1.17). Catalysed by enoyl-CoA hydratase: NUH86_07395.

The pathway described above: Pinene, camphor and geraniol degradation - Sphingobium sp. JS3065
KEGG pathway spjs00907
Class: Metabolism > Metabolism of terpenoids and polyketides
